A KEGG organism pathway
Organism: Bradyrhizobium xenonodulans (Prokaryotes > Bacteria > Alphaproteobacteria > Bradyrhizobium)
Derived from the reference map by orthology, which does not show that the pathway is active here.
Only part of this genome's gene assignments is listed here. (part 1 of 2)

## Reaction sequence 1
1. 5-Phospho-alpha-D-ribose 1-diphosphate <=> 1-(5-Phospho-D-ribosyl)-ATP. 1-(5-Phospho-D-ribosyl)-ATP + Diphosphate <=> ATP + 5-Phospho-alpha-D-ribose 1-diphosphate (R01071, EC 2.4.2.17). Catalysed by ATP phosphoribosyltransferase: hisG (I3J27_30935); ATP phosphoribosyltransferase regulatory subunit: I3J27_30930.
2. 1-(5-Phospho-D-ribosyl)-ATP <=> Phosphoribosyl-AMP. 1-(5-Phospho-D-ribosyl)-ATP + H2O <=> Phosphoribosyl-AMP + Diphosphate (R04035, EC 3.6.1.31). Catalysed by phosphoribosyl-ATP pyrophosphohydrolase: hisE (I3J27_04330).
3. Phosphoribosyl-AMP <=> 5-(5-Phospho-D-ribosylaminoformimino)-1-(5-phosphoribosyl)-imidazole-4-carboxamide. Phosphoribosyl-AMP + H2O <=> 5-(5-Phospho-D-ribosylaminoformimino)-1-(5-phosphoribosyl)-imidazole-4-carboxamide (R04037, EC 3.5.4.19). Catalysed by phosphoribosyl-AMP cyclohydrolase: hisI (I3J27_23605).
4. 5-(5-Phospho-D-ribosylaminoformimino)-1-(5-phosphoribosyl)-imidazole-4-carboxamide <=> N-(5'-Phospho-D-1'-ribulosylformimino)-5-amino-1-(5''-phospho-D-ribosyl)-4-imidazolecarboxamide (R04640, EC 5.3.1.16). Catalysed by phosphoribosylformimino-5-aminoimidazole carboxamide ribotide isomerase: hisA (I3J27_00905).
5. N-(5'-Phospho-D-1'-ribulosylformimino)-5-amino-1-(5''-phospho-D-ribosyl)-4-imidazolecarboxamide <=> D-erythro-1-(Imidazol-4-yl)glycerol 3-phosphate. N-(5'-Phospho-D-1'-ribulosylformimino)-5-amino-1-(5''-phospho-D-ribosyl)-4-imidazolecarboxamide + L-Glutamine <=> D-erythro-1-(Imidazol-4-yl)glycerol 3-phosphate + 1-(5'-Phosphoribosyl)-5-amino-4-imidazolecarboxamide + L-Glutamate (R04558, EC 4.3.2.10). Catalysed by imidazole glycerol-phosphate synthase subunit HisF: hisF (I3J27_00900); imidazole glycerol-phosphate synthase subunit HisH: hisH (I3J27_00910).
6. D-erythro-1-(Imidazol-4-yl)glycerol 3-phosphate <=> 3-(Imidazol-4-yl)-2-oxopropyl phosphate. D-erythro-1-(Imidazol-4-yl)glycerol 3-phosphate <=> 3-(Imidazol-4-yl)-2-oxopropyl phosphate + H2O (R03457, EC 4.2.1.19). Catalysed by imidazoleglycerol-phosphate dehydratase: hisB (I3J27_00920).
7. 3-(Imidazol-4-yl)-2-oxopropyl phosphate <=> L-Histidinol phosphate. L-Histidinol phosphate + 2-Oxoglutarate <=> 3-(Imidazol-4-yl)-2-oxopropyl phosphate + L-Glutamate (R03243, EC 2.6.1.9). Catalysed by histidinol-phosphate aminotransferase: hisC (I3J27_04730), hisC (I3J27_33075).
8. L-Histidinol phosphate <=> L-Histidinol. L-Histidinol phosphate + H2O <=> L-Histidinol + Orthophosphate (R03013, EC 3.1.3.15). Catalysed by histidinol-phosphatase: hisN (I3J27_05220).
9. L-Histidinol <=> L-Histidinal. L-Histidinol + NAD+ <=> L-Histidinal + NADH + H+ (R03012, EC 1.1.1.23). Catalysed by histidinol dehydrogenase: hisD (I3J27_36455).
10. L-Histidinal <=> L-Histidine. L-Histidinal + H2O + NAD+ <=> L-Histidine + NADH + H+ (R01163, EC 1.1.1.23). Catalysed by histidinol dehydrogenase: hisD.

## Reaction sequence 2 (genes listed for only part of it)
1. Pyruvate <=> (S)-2-Acetolactate. (S)-2-Acetolactate + CO2 <=> 2 Pyruvate (R00226, EC 2.2.1.6). Catalysed by acetolactate synthase I/II/III large subunit: I3J27_06665, I3J27_09825, I3J27_11135, I3J27_16255, I3J27_25975, I3J27_27985, I3J27_29650; acetolactate synthase I/III small subunit: ilvN (I3J27_27980).
2. (S)-2-Acetolactate <=> 3-Hydroxy-3-methyl-2-oxobutanoic acid (R05071, EC 1.1.1.86). Catalysed by ketol-acid reductoisomerase: ilvC (I3J27_27960).
3. 3-Hydroxy-3-methyl-2-oxobutanoic acid <=> (R)-2,3-Dihydroxy-3-methylbutanoate. (R)-2,3-Dihydroxy-3-methylbutanoate + NADP+ <=> 3-Hydroxy-3-methyl-2-oxobutanoic acid + NADPH + H+ (R04440, EC 1.1.1.86). Catalysed by ketol-acid reductoisomerase: ilvC.
* Alternative to steps 2-3: (S)-2-Acetolactate => (R)-2,3-Dihydroxy-3-methylbutanoate. (R)-2,3-Dihydroxy-3-methylbutanoate + NADP+ <=> (S)-2-Acetolactate + NADPH + H+ (R04439, EC 1.1.1.86). Catalysed by ketol-acid reductoisomerase: ilvC.
4. (R)-2,3-Dihydroxy-3-methylbutanoate <=> 3-Methyl-2-oxobutanoic acid. (R)-2,3-Dihydroxy-3-methylbutanoate <=> 3-Methyl-2-oxobutanoic acid + H2O (R04441, EC 4.2.1.9). Catalysed by dihydroxy-acid dehydratase: ilvD (I3J27_19305), ilvD (I3J27_20170), ilvD (I3J27_26440).
5. 3-Methyl-2-oxobutanoic acid <=> L-Valine. Reaction R01214.
6. New starting compound: 2-Oxobutanoate <=> (S)-2-Aceto-2-hydroxybutanoate. Pyruvate + 2-Oxobutanoate <=> (S)-2-Aceto-2-hydroxybutanoate + CO2 (R08648, EC 2.2.1.6). Catalysed by acetolactate synthase I/II/III large subunit: I3J27_06665, I3J27_09825, I3J27_11135, I3J27_16255, I3J27_25975, I3J27_27985, I3J27_29650; acetolactate synthase I/III small subunit: ilvN.
7. (S)-2-Aceto-2-hydroxybutanoate <=> (R)-3-Hydroxy-3-methyl-2-oxopentanoate (R05069, EC 1.1.1.86). Catalysed by ketol-acid reductoisomerase: ilvC.
8. (R)-3-Hydroxy-3-methyl-2-oxopentanoate <=> (R)-2,3-Dihydroxy-3-methylpentanoate. (R)-2,3-Dihydroxy-3-methylpentanoate + NADP+ <=> (R)-3-Hydroxy-3-methyl-2-oxopentanoate + NADPH + H+ (R05068, EC 1.1.1.86). Catalysed by ketol-acid reductoisomerase: ilvC.
9. (R)-2,3-Dihydroxy-3-methylpentanoate <=> (S)-3-Methyl-2-oxopentanoic acid. (R)-2,3-Dihydroxy-3-methylpentanoate <=> (S)-3-Methyl-2-oxopentanoic acid + H2O (R05070, EC 4.2.1.9). Catalysed by dihydroxy-acid dehydratase: ilvD.
10. (S)-3-Methyl-2-oxopentanoic acid <=> L-Isoleucine. Reaction R02199.

## Reaction sequence 3
1. Acetyl-CoA + Oxaloacetate <=> Citrate. Citrate + CoA <=> Acetyl-CoA + H2O + Oxaloacetate (R00351, EC 2.3.3.1). Catalysed by citrate synthase: I3J27_02920, I3J27_02925, gltA (I3J27_20520).
2. Citrate <=> cis-Aconitate. Citrate <=> cis-Aconitate + H2O (R01325, EC 4.2.1.3). Catalysed by aconitate hydratase: acnA (I3J27_01880).
3. cis-Aconitate <=> Isocitrate. Isocitrate <=> cis-Aconitate + H2O (R01900, EC 4.2.1.3). Catalysed by aconitate hydratase: acnA.
4. Isocitrate <=> Glyoxylate. Isocitrate <=> Succinate + Glyoxylate (R00479, EC 4.1.3.1). Catalysed by isocitrate/methylisocitrate lyase: I3J27_08400.
5. Acetyl-CoA + Glyoxylate <=> (S)-Malate. (S)-Malate + CoA <=> Acetyl-CoA + H2O + Glyoxylate (R00472, EC 2.3.3.9). Catalysed by malate synthase: I3J27_35590.
6. (S)-Malate <=> Oxaloacetate. (S)-Malate + NAD+ <=> Oxaloacetate + NADH + H+ (R00342, EC 1.1.1.37). Catalysed by malate dehydrogenase: mdh (I3J27_01940).

## Reaction sequence 4
1. D-Glucose 1-phosphate <=> ADP-glucose. ATP + D-Glucose 1-phosphate <=> Diphosphate + ADP-glucose (R00948, EC 2.7.7.27). Catalysed by glucose-1-phosphate adenylyltransferase: glgC (I3J27_27765).
2. ADP-glucose <=> Amylose. ADP-glucose + Amylose <=> ADP + Amylose (R02421, EC 2.4.1.21). Catalysed by starch synthase: glgA (I3J27_10240), glgA (I3J27_27770).
3. Amylose <=> Starch (R02110, EC 2.4.1.18). Catalysed by 1,4-alpha-glucan branching enzyme: glgB (I3J27_29380).
4. Starch <=> Maltodextrin. Starch + n H2O <=> (n+1) Maltodextrin (R11261, EC 3.2.1.68). Catalysed by isoamylase: glgX (I3J27_11070), glgX (I3J27_29385).
5. Maltodextrin <=> 1-alpha-D-[(1->4)-alpha-D-Glucosyl](n-1)-alpha-D-glucopyranoside (R01824, EC 5.4.99.15). Catalysed by (1->4)-alpha-D-glucan 1-alpha-D-glucosylmutase: treY (I3J27_29395).
6. 1-alpha-D-[(1->4)-alpha-D-Glucosyl](n-1)-alpha-D-glucopyranoside <=> alpha,alpha-Trehalose. 1-alpha-D-[(1->4)-alpha-D-Glucosyl](n-1)-alpha-D-glucopyranoside + H2O <=> alpha,alpha-Trehalose + Maltodextrin (R11256, EC 3.2.1.141). Catalysed by maltooligosyltrehalose trehalohydrolase: treZ (I3J27_29390).

## Reaction sequence 5 (genes listed for only part of it)
1. Chorismate <=> Anthranilate. Chorismate + Ammonia <=> Anthranilate + Pyruvate + H2O (R00985, EC 4.1.3.27). Catalysed by anthranilate synthase: I3J27_08645. Alternatively: Chorismate + L-Glutamine <=> Anthranilate + Pyruvate + L-Glutamate (R00986, EC 4.1.3.27). Catalysed by anthranilate synthase: I3J27_08645.
2. Anthranilate <=> N-(5-Phospho-D-ribosyl)anthranilate. N-(5-Phospho-D-ribosyl)anthranilate + Diphosphate <=> Anthranilate + 5-Phospho-alpha-D-ribose 1-diphosphate (R01073, EC 2.4.2.18). Catalysed by anthranilate phosphoribosyltransferase: trpD (I3J27_20400).
3. N-(5-Phospho-D-ribosyl)anthranilate <=> 1-(2-Carboxyphenylamino)-1-deoxy-D-ribulose 5-phosphate. Reaction R03509.
4. 1-(2-Carboxyphenylamino)-1-deoxy-D-ribulose 5-phosphate <=> Indoleglycerol phosphate. 1-(2-Carboxyphenylamino)-1-deoxy-D-ribulose 5-phosphate <=> Indoleglycerol phosphate + CO2 + H2O (R03508, EC 4.1.1.48). Catalysed by indole-3-glycerol phosphate synthase: trpC (I3J27_20405).
5. Indoleglycerol phosphate <=> L-Tryptophan. L-Serine + Indoleglycerol phosphate <=> L-Tryptophan + D-Glyceraldehyde 3-phosphate + H2O (R02722, EC 4.2.1.20). Catalysed by tryptophan synthase alpha chain: trpA (I3J27_00415); tryptophan synthase beta chain: trpB (I3J27_00425).

## Reaction sequence 6 (genes listed for only part of it)
1. Phosphoenolpyruvate + D-Erythrose 4-phosphate <=> 2-Dehydro-3-deoxy-D-arabino-heptonate 7-phosphate. Phosphoenolpyruvate + D-Erythrose 4-phosphate + H2O <=> 2-Dehydro-3-deoxy-D-arabino-heptonate 7-phosphate + Orthophosphate (R01826, EC 2.5.1.54). Catalysed by 3-deoxy-7-phosphoheptulonate synthase: I3J27_18145.
2. 2-Dehydro-3-deoxy-D-arabino-heptonate 7-phosphate <=> 3-Dehydroquinate. 2-Dehydro-3-deoxy-D-arabino-heptonate 7-phosphate <=> 3-Dehydroquinate + Orthophosphate (R03083, EC 4.2.3.4). Catalysed by 3-dehydroquinate synthase: aroB (I3J27_02890).
3. 3-Dehydroquinate <=> 3-Dehydroshikimate. Reaction R03084.
4. 3-Dehydroshikimate <=> Shikimate. Reaction R02413.
5. Shikimate <=> Shikimate 3-phosphate. Reaction R02412.
6. Shikimate 3-phosphate <=> 5-O-(1-Carboxyvinyl)-3-phosphoshikimate. Phosphoenolpyruvate + Shikimate 3-phosphate <=> Orthophosphate + 5-O-(1-Carboxyvinyl)-3-phosphoshikimate (R03460, EC 2.5.1.19). Catalysed by 3-phosphoshikimate 1-carboxyvinyltransferase: aroA (I3J27_00470).
7. 5-O-(1-Carboxyvinyl)-3-phosphoshikimate <=> Chorismate. 5-O-(1-Carboxyvinyl)-3-phosphoshikimate <=> Chorismate + Orthophosphate (R01714, EC 4.2.3.5). Catalysed by chorismate synthase: aroC (I3J27_09500).

## Reaction sequence 7 (genes listed for only part of it)
1. L-Valine <=> 3-Methyl-2-oxobutanoic acid. Reaction R01214.
2. 3-Methyl-2-oxobutanoic acid <=> 2-Dehydropantoate. 5,10-Methylenetetrahydrofolate + 3-Methyl-2-oxobutanoic acid + H2O <=> Tetrahydrofolate + 2-Dehydropantoate (R01226, EC 2.1.2.11). Catalysed by 3-methyl-2-oxobutanoate hydroxymethyltransferase: panB (I3J27_34410).
3. 2-Dehydropantoate <=> (R)-Pantoate. Reaction R02472.
4. New starting compound: L-Aspartate <=> beta-Alanine. L-Aspartate <=> beta-Alanine + CO2 (R00489, EC 4.1.1.11). Catalysed by aspartate 1-decarboxylase: I3J27_34435.
5. (R)-Pantoate + beta-Alanine <=> Pantothenate. ATP + (R)-Pantoate + beta-Alanine <=> AMP + Diphosphate + Pantothenate (R02473, EC 6.3.2.1). Catalysed by pantoate--beta-alanine ligase: panC (I3J27_22340), panC (I3J27_34405).

## Reaction sequence 8
1. L-Serine <=> O-Acetyl-L-serine. L-Serine + Acetyl-CoA <=> O-Acetyl-L-serine + CoA (R00586, EC 2.3.1.30). Catalysed by serine O-acetyltransferase: cysE (I3J27_24025).
2. O-Acetyl-L-serine + Hydrogen sulfide <=> L-Cysteine. O-Acetyl-L-serine + Hydrogen sulfide <=> L-Cysteine + Acetate (R00897, EC 2.5.1.47). Catalysed by cysteine synthase: I3J27_02670, I3J27_18645.

## Reaction sequence 9 (genes listed for only part of it)
1. 3-Methyl-2-oxobutanoic acid + Acetyl-CoA <=> alpha-Isopropylmalate. Reaction R01213.
2. alpha-Isopropylmalate <=> (2R,3S)-3-Isopropylmalate. alpha-Isopropylmalate <=> 2-Isopropylmaleate + H2O (R03968, EC 4.2.1.33). Catalysed by 3-isopropylmalate/(R)-2-methylmalate dehydratase large subunit: leuC (I3J27_01780); 3-isopropylmalate/(R)-2-methylmalate dehydratase small subunit: leuD (I3J27_01745). Then: (2R,3S)-3-Isopropylmalate <=> 2-Isopropylmaleate + H2O (R04001, EC 4.2.1.33). Catalysed by 3-isopropylmalate/(R)-2-methylmalate dehydratase large subunit: leuC; 3-isopropylmalate/(R)-2-methylmalate dehydratase small subunit: leuD.
3. (2R,3S)-3-Isopropylmalate => 4-Methyl-2-oxopentanoate. Reaction R04426 then R01652.

## Reaction sequence 10 (genes listed for only part of it)
1. D-Ribulose 1,5-bisphosphate <=> 2-Phosphoglycolate + 3-Phospho-D-glycerate. D-Ribulose 1,5-bisphosphate + Oxygen <=> 3-Phospho-D-glycerate + 2-Phosphoglycolate (R03140, EC 4.1.1.39). Catalysed by ribulose-bisphosphate carboxylase large chain: I3J27_09175; ribulose-bisphosphate carboxylase small chain: I3J27_09180.
2. 2-Phosphoglycolate <=> Glycolate. 2-Phosphoglycolate + H2O <=> Glycolate + Orthophosphate (R01334, EC 3.1.3.18). Catalysed by phosphoglycolate phosphatase: I3J27_14800, I3J27_19915, I3J27_22255.
3. Glycolate + Oxygen <=> Glyoxylate + Hydrogen peroxide (R00475, EC 1.1.3.15). Catalysed by glycolate dehydrogenase FAD-linked subunit: I3J27_05670; glycolate dehydrogenase FAD-binding subunit: I3J27_05680; glycolate dehydrogenase iron-sulfur subunit: glcF (I3J27_05685).
4. Hydrogen peroxide <=> Oxygen. 2 Hydrogen peroxide <=> Oxygen + 2 H2O (R00009, EC 1.11.1.6). Catalysed by catalase: I3J27_29045.
5. From the product of step 3: Glyoxylate + L-Glutamate <=> 2-Oxoglutarate + Glycine. Glycine + 2-Oxoglutarate <=> Glyoxylate + L-Glutamate (R00372, EC 2.6.1.44). Catalysed by alanine-glyoxylate transaminase / serine-glyoxylate transaminase / serine-pyruvate transaminase: I3J27_02345, I3J27_26200, I3J27_26210.
* Alternative to step 5: Glyoxylate => Glycine. L-Alanine + Glyoxylate <=> Pyruvate + Glycine (R00369, EC 2.6.1.44). Catalysed by alanine-glyoxylate transaminase / serine-glyoxylate transaminase / serine-pyruvate transaminase: I3J27_02345, I3J27_26200, I3J27_26210.
6. Glycine <=> L-Serine. 5,10-Methylenetetrahydrofolate + Glycine + H2O <=> Tetrahydrofolate + L-Serine (R00945, EC 2.1.2.1). Catalysed by glycine hydroxymethyltransferase: I3J27_21710.
7. L-Serine + Glyoxylate <=> Hydroxypyruvate + Glycine (R00588, EC 2.6.1.45). Catalysed by alanine-glyoxylate transaminase / serine-glyoxylate transaminase / serine-pyruvate transaminase: I3J27_02345, I3J27_26200, I3J27_26210.
8. Hydroxypyruvate <=> D-Glycerate. D-Glycerate + NAD+ <=> Hydroxypyruvate + NADH + H+ (R01388, EC 1.1.1.26, 1.1.1.81). Catalysed by glyoxylate reductase: I3J27_00300; glyoxylate/hydroxypyruvate reductase: I3J27_14465, I3J27_29070, I3J27_31810. Alternatively: D-Glycerate + NADP+ <=> Hydroxypyruvate + NADPH + H+ (R01392, EC 1.1.1.79, 1.1.1.81). Catalysed by glyoxylate/hydroxypyruvate reductase: I3J27_14465, I3J27_29070, I3J27_31810.
9. D-Glycerate <=> 3-Phospho-D-glycerate. Reaction R01514.
10. From the product of step 7: Glycine <=> Ammonia. Glycine + Tetrahydrofolate + NAD+ <=> 5,10-Methylenetetrahydrofolate + Ammonia + CO2 + NADH + H+ (R01221, EC 1.4.1.27). Catalysed by glycine cleavage system P protein (glycine dehydrogenase): gcvP (I3J27_24810); dihydrolipoyl dehydrogenase: lpdA (I3J27_01975), lpdA (I3J27_14345), lpdA (I3J27_14640), lpdA (I3J27_20240); glycine cleavage system T protein (aminomethyltransferase): gcvT (I3J27_24800); glycine cleavage system H protein: gcvH (I3J27_24805).

## Reaction sequence 11 (genes listed for only part of it)
1. L-Glutamate <=> L-Glutamyl-tRNA(Glu). tRNA(Glu) + L-Glutamate + ATP <=> L-Glutamyl-tRNA(Glu) + Diphosphate + AMP (R05578, EC 6.1.1.17). Catalysed by glutamyl-tRNA synthetase: gltX (I3J27_20515).
2. L-Glutamyl-tRNA(Glu) <=> (S)-4-Amino-5-oxopentanoate. Reaction R04109.
3. (S)-4-Amino-5-oxopentanoate <=> 5-Aminolevulinate. Reaction R02272.
4. 5-Aminolevulinate <=> Porphobilinogen. 2 5-Aminolevulinate <=> Porphobilinogen + 2 H2O (R00036, EC 4.2.1.24). Catalysed by porphobilinogen synthase: hemB (I3J27_21735).
5. Porphobilinogen <=> Hydroxymethylbilane. 4 Porphobilinogen + H2O <=> Hydroxymethylbilane + 4 Ammonia (R00084, EC 2.5.1.61). Catalysed by hydroxymethylbilane synthase: hemC (I3J27_08115).
6. Hydroxymethylbilane <=> Uroporphyrinogen III. Reaction R03165.
7. Uroporphyrinogen III <=> Coproporphyrinogen III. Uroporphyrinogen III <=> Coproporphyrinogen III + 4 CO2 (R03197, EC 4.1.1.37). Catalysed by uroporphyrinogen decarboxylase: hemE (I3J27_08120).
8. Coproporphyrinogen III <=> Protoporphyrinogen IX. Coproporphyrinogen III + Oxygen <=> Protoporphyrinogen IX + 2 CO2 + 2 H2O (R03220, EC 1.3.3.3). Catalysed by coproporphyrinogen III oxidase: hemF (I3J27_08610). Alternatively: Coproporphyrinogen III + 2 S-Adenosyl-L-methionine <=> Protoporphyrinogen IX + 2 CO2 + 2 L-Methionine + 2 5'-Deoxyadenosine (R06895, EC 1.3.98.3). Catalysed by oxygen-independent coproporphyrinogen III oxidase: hemN (I3J27_34905).
9. Protoporphyrinogen IX => Protoporphyrin. Protoporphyrinogen IX + 3 Acceptor <=> Protoporphyrin + 3 Reduced acceptor (R12605, EC 1.3.99.-). Catalysed by protoporphyrinogen IX oxidase: hemJ (I3J27_00990).
10. Protoporphyrin <=> Heme. Protoporphyrin + Fe2+ <=> Heme + 2 H+ (R00310, EC 4.98.1.1). Catalysed by protoporphyrin/coproporphyrin ferrochelatase: hemH (I3J27_05115).

## Reaction sequence 12 (genes listed for only part of it)
1. L-Aspartate <=> 4-Phospho-L-aspartate. Reaction R00480.
2. 4-Phospho-L-aspartate <=> L-Aspartate 4-semialdehyde. L-Aspartate 4-semialdehyde + Orthophosphate + NADP+ <=> 4-Phospho-L-aspartate + NADPH + H+ (R02291, EC 1.2.1.11). Catalysed by aspartate-semialdehyde dehydrogenase: I3J27_19830.
3. L-Aspartate 4-semialdehyde <=> (2S,4S)-4-Hydroxy-2,3,4,5-tetrahydrodipicolinate. L-Aspartate 4-semialdehyde + Pyruvate <=> (2S,4S)-4-Hydroxy-2,3,4,5-tetrahydrodipicolinate + H2O (R10147, EC 4.3.3.7). Catalysed by 4-hydroxy-tetrahydrodipicolinate synthase: I3J27_22850.
4. (2S,4S)-4-Hydroxy-2,3,4,5-tetrahydrodipicolinate <=> 2,3,4,5-Tetrahydrodipicolinate. 2,3,4,5-Tetrahydrodipicolinate + NAD+ + H2O <=> (2S,4S)-4-Hydroxy-2,3,4,5-tetrahydrodipicolinate + NADH + H+ (R04198, EC 1.17.1.8). Catalysed by 4-hydroxy-tetrahydrodipicolinate reductase: dapB (I3J27_00745). Alternatively: 2,3,4,5-Tetrahydrodipicolinate + NADP+ + H2O <=> (2S,4S)-4-Hydroxy-2,3,4,5-tetrahydrodipicolinate + NADPH + H+ (R04199, EC 1.17.1.8). Catalysed by 4-hydroxy-tetrahydrodipicolinate reductase: dapB.
5. 2,3,4,5-Tetrahydrodipicolinate <=> LL-2,6-Diaminoheptanedioate. Reaction R07613.
6. LL-2,6-Diaminoheptanedioate <=> meso-2,6-Diaminoheptanedioate (R02735, EC 5.1.1.7). Catalysed by diaminopimelate epimerase: dapF (I3J27_01825).
7. meso-2,6-Diaminoheptanedioate <=> L-Lysine. meso-2,6-Diaminoheptanedioate <=> L-Lysine + CO2 (R00451, EC 4.1.1.20). Catalysed by diaminopimelate decarboxylase: lysA (I3J27_04645).

## Reaction sequence 13 (genes listed for only part of it)
1. D-Glyceraldehyde 3-phosphate + Pyruvate <=> 1-Deoxy-D-xylulose 5-phosphate. Pyruvate + D-Glyceraldehyde 3-phosphate <=> 1-Deoxy-D-xylulose 5-phosphate + CO2 (R05636, EC 2.2.1.7). Catalysed by 1-deoxy-D-xylulose-5-phosphate synthase: dxs (I3J27_09575).
2. 1-Deoxy-D-xylulose 5-phosphate <=> 2-C-Methyl-D-erythritol 4-phosphate. 2-C-Methyl-D-erythritol 4-phosphate + NADP+ <=> 1-Deoxy-D-xylulose 5-phosphate + NADPH + H+ (R05688, EC 1.1.1.267). Catalysed by 1-deoxy-D-xylulose-5-phosphate reductoisomerase: dxr (I3J27_20595).
3. 2-C-Methyl-D-erythritol 4-phosphate <=> 4-(Cytidine 5'-diphospho)-2-C-methyl-D-erythritol. Reaction R05633.
4. 4-(Cytidine 5'-diphospho)-2-C-methyl-D-erythritol <=> 2-Phospho-4-(cytidine 5'-diphospho)-2-C-methyl-D-erythritol. Reaction R05634.
5. 2-Phospho-4-(cytidine 5'-diphospho)-2-C-methyl-D-erythritol <=> 2-C-Methyl-D-erythritol 2,4-cyclodiphosphate. Reaction R05637.
6. 2-C-Methyl-D-erythritol 2,4-cyclodiphosphate <=> 1-Hydroxy-2-methyl-2-butenyl 4-diphosphate. 2-C-Methyl-D-erythritol 2,4-cyclodiphosphate + 2 Reduced ferredoxin <=> 1-Hydroxy-2-methyl-2-butenyl 4-diphosphate + H2O + 2 Oxidized ferredoxin (R08689, EC 1.17.7.1). Catalysed by (E)-4-hydroxy-3-methylbut-2-enyl-diphosphate synthase: ispG (I3J27_38325). Alternatively: 1-Hydroxy-2-methyl-2-butenyl 4-diphosphate + H2O + Oxidized flavodoxin <=> 2-C-Methyl-D-erythritol 2,4-cyclodiphosphate + Reduced flavodoxin (R10859, EC 1.17.7.3). Catalysed by (E)-4-hydroxy-3-methylbut-2-enyl-diphosphate synthase: ispG.
7. 1-Hydroxy-2-methyl-2-butenyl 4-diphosphate <=> Isopentenyl diphosphate. 1-Hydroxy-2-methyl-2-butenyl 4-diphosphate + 2 Reduced ferredoxin + 2 H+ <=> Isopentenyl diphosphate + 2 Oxidized ferredoxin + H2O (R05884, EC 1.17.7.4). Catalysed by 4-hydroxy-3-methylbut-2-en-1-yl diphosphate reductase: ispH (I3J27_04280), ispH (I3J27_11395).
8. Isopentenyl diphosphate <=> Dimethylallyl diphosphate. Reaction R01123.

## Reaction sequence 14 (genes listed for only part of it)
1. L-Glutamyl-tRNA(Glu) <=> (S)-4-Amino-5-oxopentanoate. Reaction R04109.
2. (S)-4-Amino-5-oxopentanoate <=> 5-Aminolevulinate. Reaction R02272.
3. 5-Aminolevulinate <=> Porphobilinogen. Reaction R00036 (hemB), as in step 4 of reaction sequence 11.
4. Porphobilinogen <=> Hydroxymethylbilane. Reaction R00084 (hemC), as in step 5 of reaction sequence 11.
5. Hydroxymethylbilane <=> Uroporphyrinogen III. Reaction R03165.
6. Uroporphyrinogen III <=> Precorrin 2. 2 S-Adenosyl-L-methionine + Uroporphyrinogen III <=> 2 S-Adenosyl-L-homocysteine + Precorrin 2 (R03194, EC 2.1.1.107). Catalysed by uroporphyrin-III C-methyltransferase / precorrin-2 dehydrogenase / sirohydrochlorin ferrochelatase: cysG (I3J27_35575); uroporphyrin-III C-methyltransferase: cobA (I3J27_12780).
7. Precorrin 2 <=> Sirohydrochlorin. Precorrin 2 + NAD+ <=> Sirohydrochlorin + NADH + H+ (R03947, EC 1.3.1.76). Catalysed by uroporphyrin-III C-methyltransferase / precorrin-2 dehydrogenase / sirohydrochlorin ferrochelatase: cysG.
8. Sirohydrochlorin <=> Siroheme. Siroheme + 2 H+ <=> Fe2+ + Sirohydrochlorin (R02864, EC 4.99.1.4). Catalysed by uroporphyrin-III C-methyltransferase / precorrin-2 dehydrogenase / sirohydrochlorin ferrochelatase: cysG.

## Reaction sequence 15 (genes listed for only part of it)
1. Ammonia <=> L-Glutamine. ATP + L-Glutamate + Ammonia <=> ADP + Orthophosphate + L-Glutamine (R00253, EC 6.3.1.2). Catalysed by glutamine synthetase: I3J27_17045, glnA (I3J27_21085), I3J27_37605.
2. L-Glutamine <=> Carbamoyl phosphate. 2 ATP + L-Glutamine + HCO3- + H2O <=> 2 ADP + Orthophosphate + L-Glutamate + Carbamoyl phosphate (R00575, EC 6.3.5.5). Catalysed by carbamoyl-phosphate synthase large subunit: carB (I3J27_06095); carbamoyl-phosphate synthase small subunit: carA (I3J27_06125).
3. Carbamoyl phosphate <=> L-Citrulline. Carbamoyl phosphate + L-Ornithine <=> Orthophosphate + L-Citrulline (R01398, EC 2.1.3.3). Catalysed by ornithine carbamoyltransferase: argF (I3J27_37470).
4. L-Citrulline <=> N-(L-Arginino)succinate. ATP + L-Citrulline + L-Aspartate <=> AMP + Diphosphate + N-(L-Arginino)succinate (R01954, EC 6.3.4.5). Catalysed by argininosuccinate synthase: argG (I3J27_01590).
5. N-(L-Arginino)succinate <=> L-Arginine. N-(L-Arginino)succinate <=> Fumarate + L-Arginine (R01086, EC 4.3.2.1). Catalysed by argininosuccinate lyase: argH (I3J27_04635).
6. L-Arginine <=> CO2 + Ammonia. Reaction R13308.

## Reaction sequence 16 (genes listed for only part of it)
1. D-Glucose 1-phosphate <=> dTDP-glucose. dTTP + D-Glucose 1-phosphate <=> Diphosphate + dTDP-glucose (R02328, EC 2.7.7.24). Catalysed by glucose-1-phosphate thymidylyltransferase: rfbA (I3J27_07605).
2. dTDP-glucose <=> dTDP-4-oxo-6-deoxy-D-glucose. dTDP-glucose <=> dTDP-4-oxo-6-deoxy-D-glucose + H2O (R06513, EC 4.2.1.46). Catalysed by dTDP-glucose 4,6-dehydratase: rfbB (I3J27_07600).
3. dTDP-4-oxo-6-deoxy-D-glucose <=> dTDP-4-dehydro-beta-L-rhamnose (R06514, EC 5.1.3.13). Catalysed by dTDP-4-dehydrorhamnose 3,5-epimerase: rfbC (I3J27_09140).
4. dTDP-4-dehydro-beta-L-rhamnose <=> dTDP-L-rhamnose. Reaction R02777.

## Reaction sequence 17 (genes listed for only part of it)
1. Dimethylallyl diphosphate + Isopentenyl diphosphate <=> Geranyl diphosphate. Dimethylallyl diphosphate + Isopentenyl diphosphate <=> Diphosphate + Geranyl diphosphate (R01658, EC 2.5.1.1). Catalysed by farnesyl diphosphate synthase: I3J27_38280.
2. Geranyl diphosphate + Isopentenyl diphosphate <=> trans,trans-Farnesyl diphosphate. Geranyl diphosphate + Isopentenyl diphosphate <=> Diphosphate + trans,trans-Farnesyl diphosphate (R02003, EC 2.5.1.10). Catalysed by farnesyl diphosphate synthase: I3J27_38280.
3. trans,trans-Farnesyl diphosphate + Isopentenyl diphosphate <=> Geranylgeranyl diphosphate. Reaction R02061.

## Further reactions
* Acetyl-CoA <=> Acetoacetyl-CoA. 2 Acetyl-CoA <=> CoA + Acetoacetyl-CoA (R00238, EC 2.3.1.9). Catalysed by acetyl-CoA C-acetyltransferase: I3J27_02705, I3J27_03645, I3J27_04865, I3J27_05975, I3J27_08265, I3J27_10995, I3J27_15660, I3J27_15800, I3J27_22870, I3J27_26880, I3J27_32375, I3J27_32400, I3J27_33770, I3J27_35935.
* GTP <=> 2,5-Diamino-6-(5-phospho-D-ribosylamino)pyrimidin-4(3H)-one. GTP + 4 H2O <=> Formate + 2,5-Diamino-6-(5-phospho-D-ribosylamino)pyrimidin-4(3H)-one + 2 Orthophosphate (R00425, EC 3.5.4.25). Catalysed by 3,4-dihydroxy 2-butanone 4-phosphate synthase / GTP cyclohydrolase II: ribB (I3J27_09400), ribB (I3J27_14555).
* 2,5-Diamino-6-(5-phospho-D-ribosylamino)pyrimidin-4(3H)-one <=> 5-Amino-6-(5'-phosphoribosylamino)uracil. 2,5-Diamino-6-(5-phospho-D-ribosylamino)pyrimidin-4(3H)-one + H2O <=> 5-Amino-6-(5'-phosphoribosylamino)uracil + Ammonia (R03459, EC 3.5.4.26). Catalysed by diaminohydroxyphosphoribosylaminopyrimidine deaminase / 5-amino-6-(5-phosphoribosylamino)uracil reductase: ribD (I3J27_21700).
* 5-Amino-6-(5'-phosphoribosylamino)uracil <=> 5-Amino-6-(5'-phospho-D-ribitylamino)uracil. 5-Amino-6-(5'-phospho-D-ribitylamino)uracil + NADP+ <=> 5-Amino-6-(5'-phosphoribosylamino)uracil + NADPH + H+ (R03458, EC 1.1.1.193). Catalysed by diaminohydroxyphosphoribosylaminopyrimidine deaminase / 5-amino-6-(5-phosphoribosylamino)uracil reductase: ribD.
* D-Ribulose 5-phosphate <=> L-3,4-Dihydroxybutan-2-one 4-phosphate. D-Ribulose 5-phosphate <=> L-3,4-Dihydroxybutan-2-one 4-phosphate + Formate (R07281, EC 4.1.99.12). Catalysed by 3,4-dihydroxy 2-butanone 4-phosphate synthase / GTP cyclohydrolase II: ribB.
* Riboflavin <=> FMN. ATP + Riboflavin <=> ADP + FMN (R00549, EC 2.7.1.26). Catalysed by riboflavin kinase / FMN adenylyltransferase: I3J27_30725.
* FMN <=> FAD. ATP + FMN <=> Diphosphate + FAD (R00161, EC 2.7.7.2). Catalysed by riboflavin kinase / FMN adenylyltransferase: I3J27_30725.
* Demethylmenaquinol <=> Menaquinol. Demethylmenaquinol + S-Adenosyl-L-methionine <=> Menaquinol + S-Adenosyl-L-homocysteine (R09736, EC 2.1.1.163). Catalysed by demethylmenaquinone methyltransferase / 2-methoxy-6-polyprenyl-1,4-benzoquinol methylase: ubiE (I3J27_00340).
* 4-Hydroxybenzoate + all-trans-Polyprenyl diphosphate <=> 4-Hydroxy-3-polyprenylbenzoate. all-trans-Polyprenyl diphosphate + 4-Hydroxybenzoate <=> 4-Hydroxy-3-polyprenylbenzoate + Diphosphate (R05000, EC 2.5.1.39). Catalysed by 4-hydroxybenzoate polyprenyltransferase: ubiA (I3J27_30915).
* 2-Methoxy-6-all-trans-polyprenyl-1,4-benzoquinol <=> 5-Methoxy-2-methyl-3-(all-trans-polyprenyl)benzene-1,4-diol. S-Adenosyl-L-methionine + 2-Methoxy-6-all-trans-polyprenyl-1,4-benzoquinol <=> S-Adenosyl-L-homocysteine + 5-Methoxy-2-methyl-3-(all-trans-polyprenyl)benzene-1,4-diol (R09737, EC 2.1.1.201). Catalysed by demethylmenaquinone methyltransferase / 2-methoxy-6-polyprenyl-1,4-benzoquinol methylase: ubiE.
* D-Fructose 6-phosphate <=> D-Mannose 6-phosphate. D-Mannose 6-phosphate <=> D-Fructose 6-phosphate (R00772, EC 5.3.1.8). Catalysed by mannose-1-phosphate guanylyltransferase / mannose-6-phosphate isomerase: I3J27_25585.
* D-Mannose 1-phosphate <=> GDP-mannose. GTP + D-Mannose 1-phosphate <=> Diphosphate + GDP-mannose (R00885, EC 2.7.7.13). Catalysed by mannose-1-phosphate guanylyltransferase / mannose-6-phosphate isomerase: I3J27_25585.
* Glycine <=> 5-Aminolevulinate. Succinyl-CoA + Glycine <=> 5-Aminolevulinate + CoA + CO2 (R00830, EC 2.3.1.37). Catalysed by 5-aminolevulinate synthase: hemA (I3J27_03865).
* Anthranilate <=> Anthraniloyl-CoA. ATP + Anthranilate + CoA <=> AMP + Diphosphate + Anthraniloyl-CoA (R00982, EC 6.2.1.32). Catalysed by 2-aminobenzoate-CoA ligase: I3J27_26360.
* Indoleglycerol phosphate <=> Indole. Indoleglycerol phosphate <=> Indole + D-Glyceraldehyde 3-phosphate (R02340, EC 4.2.1.20). Catalysed by tryptophan synthase alpha chain: trpA; tryptophan synthase beta chain: trpB.
* L-Methionine <=> S-Adenosyl-L-methionine. Orthophosphate + Diphosphate + S-Adenosyl-L-methionine <=> ATP + L-Methionine + H2O (R00177, EC 2.5.1.6). Catalysed by S-adenosylmethionine synthetase: metK (I3J27_25715).
* Phosphoenolpyruvate <=> 3-Phosphonopyruvate (R00661, EC 5.4.2.9). Catalysed by phosphoenolpyruvate phosphomutase: aepX (I3J27_33275).
* O-Phospho-L-homoserine <=> L-Threonine. O-Phospho-L-homoserine + H2O <=> L-Threonine + Orthophosphate (R01466, EC 4.2.3.1). Catalysed by threonine synthase: thrC (I3J27_03770).
* Phenylpyruvate <=> L-Phenylalanine. L-Phenylalanine + 2-Oxoglutarate <=> Phenylpyruvate + L-Glutamate (R00694, EC 2.6.1.1, 2.6.1.9). Catalysed by aspartate aminotransferase: I3J27_33375; histidinol-phosphate aminotransferase: hisC.

Name of this pathway: Biosynthesis of secondary metabolites - Bradyrhizobium xenonodulans
KEGG pathway bxn01110
Class: Pathway map
